lane122s000533_bin.10.p (franciscozorrilla/soil_auxo): Valine, leucine, and isoleucine metabolism
Organism: an organism or community that the file does not name
14 reactions and 4 genes.
The model file names no subsystems; reactions are grouped by the subsystem or pathway that their identifiers have in BiGG, VMH, KEGG or MetaCyc, so a group may be only a fragment of its pathway.

1. Acyl CoA dehydrogenase  isobutyryl CoA, EC 1.3.99.2
   2 Isobutyryl-CoA + O2 -> 2 2-Methylprop-2-enoyl-CoA + 2 H2O  (cytosol)
   Genes: NODE_2_length_928667_cov_181_761190_74
   MetaNetX MNXR95362

2. Dihydroxy-acid dehydratase (2,3-dihydroxy-3-methylbutanoate), EC 4.2.1.9
   (R)-2,3-Dihydroxy-3-methylbutanoate -> 3-Methyl-2-oxobutanoate + H2O  (cytosol)
   Rhea 24809, 24810; KEGG R04441; MetaNetX MNXR97358

3. Valine dehydrogenase, EC 1.4.1.23, 1.4.1.9
   H2O + NAD+ + L-Valine <-> 3-Methyl-2-oxobutanoate + H+ + NADH + Ammonium  (cytosol)
   Genes: NODE_4_length_253339_cov_218_784741_119
   Rhea 30763, 30764; KEGG R01434; MetaNetX MNXR105183

4. Valine-pyruvate aminotransferase, EC 2.6.1.66
   3-Methyl-2-oxobutanoate + L-Alanine <-> Pyruvate + L-Valine  (cytosol)
   Rhea 22912, 22913; KEGG R01215; MetaNetX MNXR105217

5. 2-aceto-2-hydroxybutanoate synthase, EC 2.2.1.6
   2-Oxobutanoate + H+ + Pyruvate -> (S)-2-Aceto-2-hydroxybutanoate + CO2  (cytosol)
   Rhea 27654, 27655; KEGG R08648; MetaNetX MNXR95260

6. Ketol-acid reductoisomerase (2-Acetolactate), EC 1.1.1.86
   (S)-2-Aceto-2-hydroxybutanoate + H+ + NADPH <-> (R)-2,3-Dihydroxy-3-methylpentanoate + NADP+  (cytosol)
   Genes: NODE_1_length_1213536_cov_153_180221_290
   Rhea 13493, 13494; MetaNetX MNXR100902

7. Dihydroxy-acid dehydratase (2,3-dihydroxy-3-methylpentanoate), EC 4.2.1.9
   (R)-2,3-Dihydroxy-3-methylpentanoate -> (S)-3-Methyl-2-oxopentanoate + H2O  (cytosol)
   Rhea 27694, 27695; KEGG R05070; MetaNetX MNXR97359

8. Acetolactate synthase, EC 2.2.1.6
   H+ + 2 Pyruvate -> (S)-2-Acetolactate + CO2  (cytosol)
   Rhea 25249, 25250; KEGG R00226; MetaNetX MNXR95271

9. Ketol-acid reductoisomerase (2,3-dihydroxy-3-methylbutanoate), EC 1.1.1.383, 1.1.1.86
   (R)-2,3-Dihydroxy-3-methylbutanoate + NADP+ <-> (S)-2-Acetolactate + H+ + NADPH  (cytosol)
   Genes: NODE_1_length_1213536_cov_153_180221_290
   Rhea 22068, 22069; KEGG R04439; MetaNetX MNXR97523

10. 2-isopropylmalate synthase, EC 2.3.3.13
   3-Methyl-2-oxobutanoate + Acetyl-CoA + H2O -> 3-Carboxy-3-hydroxy-4-methylpentanoate + CoA + H+  (cytosol)
   Rhea 21524, 21525; KEGG R01213; MetaNetX MNXR100879

11. 2-isopropylmalate hydratase, EC 4.2.1.33
   2-Isopropylmaleate + H2O <-> 3-Carboxy-3-hydroxy-4-methylpentanoate  (cytosol)
   Rhea 16293, 16294; KEGG R03968; MetaNetX MNXR100826

12. L leucine dehydrogenase, EC 1.4.1.9
   H2O + L-Leucine + NAD+ <-> 4-Methyl-2-oxopentanoate + H+ + NADH + Ammonium  (cytosol)
   Genes: NODE_4_length_253339_cov_218_784741_119
   Rhea 12220, 12221; KEGG R01088; MetaNetX MNXR101096

13. L-threonine deaminase, EC 4.3.1.19
   L-Threonine -> 2-Oxobutanoate + Ammonium  (cytosol)
   Genes: NODE_1_length_1213536_cov_153_180221_90
   Rhea 22108, 22109; KEGG R00996; MetaNetX MNXR104714

14. 3-isopropylmalate dehydratase, EC 4.2.1.33
   3-Carboxy-2-hydroxy-4-methylpentanoate <-> 2-Isopropylmaleate + H2O  (cytosol)
   Rhea 10676, 10677; KEGG R04001; MetaNetX MNXR100827